# Biosynthesis of amino acids - Thermus scotoductus
KEGG pathway tsc01230
Organism: Thermus scotoductus (Prokaryotes > Bacteria > Deinococcota > Thermus)
Derived from the reference map by orthology, which does not show that the pathway is active here.
Class: Pathway map

This map presents a modular architecture of the biosynthesis pathways of twenty amino acids, which may be viewed as consisting of the core part and its extensions. The core part is the KEGG module for conversion of three-carbon compounds from glyceraldehyde-3P to pyruvate, together with the pathways around serine and glycine. This KEGG module is the most conserved one in the KEGG MODULE database and is found in almost all the completely sequenced genomes. The extensions are the pathways containing the reaction modules RM001, RM033, RM032, and RM002 for biosynthesis of branched-chain amino acids (left) and basic amino acids (bottom), and the pathways for biosynthesis of histidine and aromatic amino acids (top right). It is interesting to note that the so-called essential amino acids that cannot be synthesized in human and other organisms generally appear in these extensions. Furthermore, the bottom extension of basic amino acids appears to be most divergent containing multiple pathways for lysine biosynthesis and multiple gene sets for arginine biosynthesis.

## Valine/isoleucine biosynthesis, pyruvate => valine / 2-oxobutanoate => isoleucine (module M00019, complete in this genome)
1) Pyruvate => (S)-2-Acetolactate. (S)-2-Acetolactate + CO2 <=> 2 Pyruvate (R00226, EC 2.2.1.6). Catalysed by acetolactate synthase I/II/III large subunit: ilvB (TSC_c08390); acetolactate synthase I/III small subunit: ilvN (TSC_c08400).
2) (S)-2-Acetolactate <=> 3-Hydroxy-3-methyl-2-oxobutanoic acid (R05071, EC 1.1.1.86). Catalysed by ketol-acid reductoisomerase: ilvC (TSC_c08410).
3) 3-Hydroxy-3-methyl-2-oxobutanoic acid => (R)-2,3-Dihydroxy-3-methylbutanoate. (R)-2,3-Dihydroxy-3-methylbutanoate + NADP+ <=> 3-Hydroxy-3-methyl-2-oxobutanoic acid + NADPH + H+ (R04440, EC 1.1.1.86). Catalysed by ketol-acid reductoisomerase: ilvC.
Alternative to steps 2-3: (S)-2-Acetolactate => (R)-2,3-Dihydroxy-3-methylbutanoate. (R)-2,3-Dihydroxy-3-methylbutanoate + NADP+ <=> (S)-2-Acetolactate + NADPH + H+ (R04439, EC 1.1.1.86). Catalysed by ketol-acid reductoisomerase: ilvC.
4) (R)-2,3-Dihydroxy-3-methylbutanoate => 3-Methyl-2-oxobutanoic acid. (R)-2,3-Dihydroxy-3-methylbutanoate <=> 3-Methyl-2-oxobutanoic acid + H2O (R04441, EC 4.2.1.9). Catalysed by dihydroxy-acid dehydratase: ilvD (TSC_c07580).
5) 3-Methyl-2-oxobutanoic acid <=> L-Valine. L-Valine + 2-Oxoglutarate <=> 3-Methyl-2-oxobutanoic acid + L-Glutamate (R01214, EC 2.6.1.42). Catalysed by branched-chain amino acid aminotransferase: ilvE (TSC_c06410).
6) New starting compound: 2-Oxobutanoate => (S)-2-Aceto-2-hydroxybutanoate. Pyruvate + 2-Oxobutanoate <=> (S)-2-Aceto-2-hydroxybutanoate + CO2 (R08648, EC 2.2.1.6). Catalysed by acetolactate synthase I/II/III large subunit: ilvB; acetolactate synthase I/III small subunit: ilvN.
7) (S)-2-Aceto-2-hydroxybutanoate <=> (R)-3-Hydroxy-3-methyl-2-oxopentanoate (R05069, EC 1.1.1.86). Catalysed by ketol-acid reductoisomerase: ilvC.
8) (R)-3-Hydroxy-3-methyl-2-oxopentanoate => (R)-2,3-Dihydroxy-3-methylpentanoate. (R)-2,3-Dihydroxy-3-methylpentanoate + NADP+ <=> (R)-3-Hydroxy-3-methyl-2-oxopentanoate + NADPH + H+ (R05068, EC 1.1.1.86). Catalysed by ketol-acid reductoisomerase: ilvC.
9) (R)-2,3-Dihydroxy-3-methylpentanoate => (S)-3-Methyl-2-oxopentanoic acid. (R)-2,3-Dihydroxy-3-methylpentanoate <=> (S)-3-Methyl-2-oxopentanoic acid + H2O (R05070, EC 4.2.1.9). Catalysed by dihydroxy-acid dehydratase: ilvD.
10) (S)-3-Methyl-2-oxopentanoic acid <=> L-Isoleucine. L-Isoleucine + 2-Oxoglutarate <=> (S)-3-Methyl-2-oxopentanoic acid + L-Glutamate (R02199, EC 2.6.1.42). Catalysed by branched-chain amino acid aminotransferase: ilvE.

## Tryptophan biosynthesis, chorismate => tryptophan (module M00023, complete in this genome)
1) Chorismate => Anthranilate. Chorismate + Ammonia <=> Anthranilate + Pyruvate + H2O (R00985, EC 4.1.3.27). Catalysed by anthranilate synthase component I: trpE (TSC_c22650); anthranilate synthase component II: pabA (TSC_c22640). Alternatively: Chorismate + L-Glutamine <=> Anthranilate + Pyruvate + L-Glutamate (R00986, EC 4.1.3.27). Catalysed by anthranilate synthase component I: trpE; anthranilate synthase component II: pabA.
2) Anthranilate => N-(5-Phospho-D-ribosyl)anthranilate. N-(5-Phospho-D-ribosyl)anthranilate + Diphosphate <=> Anthranilate + 5-Phospho-alpha-D-ribose 1-diphosphate (R01073, EC 2.4.2.18). Catalysed by anthranilate phosphoribosyltransferase: trpD (TSC_c22630).
3) N-(5-Phospho-D-ribosyl)anthranilate <=> 1-(2-Carboxyphenylamino)-1-deoxy-D-ribulose 5-phosphate (R03509, EC 5.3.1.24). Catalysed by phosphoribosylanthranilate isomerase: trpF (TSC_c21540).
4) 1-(2-Carboxyphenylamino)-1-deoxy-D-ribulose 5-phosphate => Indoleglycerol phosphate. 1-(2-Carboxyphenylamino)-1-deoxy-D-ribulose 5-phosphate <=> Indoleglycerol phosphate + CO2 + H2O (R03508, EC 4.1.1.48). Catalysed by indole-3-glycerol phosphate synthase: trpC (TSC_c14970).
5) Indoleglycerol phosphate => L-Tryptophan. L-Serine + Indoleglycerol phosphate <=> L-Tryptophan + D-Glyceraldehyde 3-phosphate + H2O (R02722, EC 4.2.1.20). Catalysed by tryptophan synthase alpha chain: trpA (TSC_c17920); tryptophan synthase beta chain: trpB (TSC_c17930).

## Glycolysis, core module involving three-carbon compounds (module M00002, complete in this genome)
1) Glycerone phosphate <=> D-Glyceraldehyde 3-phosphate. D-Glyceraldehyde 3-phosphate <=> Glycerone phosphate (R01015, EC 5.3.1.1). Catalysed by triosephosphate isomerase (TIM): tpiA (TSC_c13600).
2) D-Glyceraldehyde 3-phosphate <=> 3-Phospho-D-glyceroyl phosphate. D-Glyceraldehyde 3-phosphate + Orthophosphate + NAD+ <=> 3-Phospho-D-glyceroyl phosphate + NADH + H+ (R01061, EC 1.2.1.12). Catalysed by glyceraldehyde 3-phosphate dehydrogenase (phosphorylating): gap (TSC_c13620).
3) 3-Phospho-D-glyceroyl phosphate <=> 3-Phospho-D-glycerate. ATP + 3-Phospho-D-glycerate <=> ADP + 3-Phospho-D-glyceroyl phosphate (R01512, EC 2.7.2.3). Catalysed by phosphoglycerate kinase: pgk (TSC_c13610).
4) 3-Phospho-D-glycerate <=> 2-Phospho-D-glycerate. 2-Phospho-D-glycerate <=> 3-Phospho-D-glycerate (R01518, EC 5.4.2.11, 5.4.2.12). Catalysed by 2,3-bisphosphoglycerate-dependent phosphoglycerate mutase: TSC_c11670; 2,3-bisphosphoglycerate-independent phosphoglycerate mutase: TSC_c20110.
5) 2-Phospho-D-glycerate <=> Phosphoenolpyruvate. 2-Phospho-D-glycerate <=> Phosphoenolpyruvate + H2O (R00658, EC 4.2.1.11). Catalysed by enolase 1/2/3: eno (TSC_c00030).
6) Phosphoenolpyruvate => Pyruvate. ATP + Pyruvate <=> ADP + Phosphoenolpyruvate (R00200, EC 2.7.1.40). Catalysed by pyruvate kinase: pyk (TSC_c00040).

## Threonine biosynthesis, aspartate => homoserine => threonine (module M00018, complete in this genome)
1) L-Aspartate => 4-Phospho-L-aspartate. ATP + L-Aspartate <=> ADP + 4-Phospho-L-aspartate (R00480, EC 2.7.2.4). Catalysed by aspartate kinase: lysC (TSC_c07050).
2) 4-Phospho-L-aspartate => L-Aspartate 4-semialdehyde. L-Aspartate 4-semialdehyde + Orthophosphate + NADP+ <=> 4-Phospho-L-aspartate + NADPH + H+ (R02291, EC 1.2.1.11). Catalysed by aspartate-semialdehyde dehydrogenase: asd (TSC_c08140).
3) L-Aspartate 4-semialdehyde => L-Homoserine. L-Homoserine + NAD+ <=> L-Aspartate 4-semialdehyde + NADH + H+ (R01773, EC 1.1.1.3). Catalysed by homoserine dehydrogenase: TSC_c19560. Alternatively: L-Homoserine + NADP+ <=> L-Aspartate 4-semialdehyde + NADPH + H+ (R01775, EC 1.1.1.3). Catalysed by homoserine dehydrogenase: TSC_c19560.
4) L-Homoserine => O-Phospho-L-homoserine. ATP + L-Homoserine <=> ADP + O-Phospho-L-homoserine (R01771, EC 2.7.1.39). Catalysed by homoserine kinase: thrB (TSC_c20850).
5) O-Phospho-L-homoserine => L-Threonine. O-Phospho-L-homoserine + H2O <=> L-Threonine + Orthophosphate (R01466, EC 4.2.3.1). Catalysed by threonine synthase: thrC (TSC_c19570).

## Lysine biosynthesis, mediated by LysW, 2-aminoadipate => lysine (module M00031, complete in this genome)
1) L-2-Aminoadipate => LysW-gamma-L-alpha-aminoadipate. L-2-Aminoadipate + alpha-Aminoadipate carrier protein LysW + ATP <=> LysW-gamma-L-alpha-aminoadipate + ADP + Orthophosphate (R09775, EC 6.3.2.43). Catalysed by [lysine-biosynthesis-protein LysW]---L-2-aminoadipate ligase: lysX (TSC_c01920).
2) LysW-gamma-L-alpha-aminoadipate => LysW-gamma-L-alpha-aminoadipyl 6-phosphate. LysW-gamma-L-alpha-aminoadipate + ATP <=> LysW-gamma-L-alpha-aminoadipyl 6-phosphate + ADP (R09776, EC 2.7.2.17). Catalysed by [amino group carrier protein]-L-2-aminoadipate/L-glutamate 6-kinase: argB2 (TSC_c01940).
3) LysW-gamma-L-alpha-aminoadipyl 6-phosphate => LysW-gamma-L-alpha-aminoadipate 6-semialdehyde. LysW-gamma-L-alpha-aminoadipyl 6-phosphate + NADPH + H+ <=> LysW-gamma-L-alpha-aminoadipate 6-semialdehyde + NADP+ + Orthophosphate (R09777, EC 1.2.1.103). Catalysed by [amino group carrier protein]-6-phospho-L-2-aminoadipate/5-phospho-L-glutamate reductase: argC1 (TSC_c01930).
4) LysW-gamma-L-alpha-aminoadipate 6-semialdehyde => LysW-gamma-L-lysine. LysW-gamma-L-alpha-aminoadipate 6-semialdehyde + L-Glutamate <=> LysW-gamma-L-lysine + 2-Oxoglutarate (R09778, EC 2.6.1.118). Catalysed by [amino-group carrier protein]-gamma-(L-lysyl/L-ornithyl)-L-glutamate aminotransferase: rocD (TSC_c03550).
5) LysW-gamma-L-lysine => L-Lysine. LysW-gamma-L-lysine + H2O <=> L-Lysine + alpha-Aminoadipate carrier protein LysW (R09779, EC 3.5.1.130). Catalysed by [amino group carrier protein]-lysine/ornithine hydrolase: TSC_c03520.

## Lysine biosynthesis, 2-oxoglutarate => 2-oxoadipate (module M00433, complete in this genome)
1) 2-Oxoglutarate + Acetyl-CoA => (R)-2-Hydroxybutane-1,2,4-tricarboxylate. Acetyl-CoA + H2O + 2-Oxoglutarate <=> (R)-2-Hydroxybutane-1,2,4-tricarboxylate + CoA (R00271, EC 2.3.3.14). Catalysed by homocitrate synthase: lysS1 (TSC_c01850).
2) (R)-2-Hydroxybutane-1,2,4-tricarboxylate => (Z)-But-1-ene-1,2,4-tricarboxylate. (R)-2-Hydroxybutane-1,2,4-tricarboxylate <=> (Z)-But-1-ene-1,2,4-tricarboxylate + H2O (R03444, EC 4.2.1.114). Catalysed by methanogen homoaconitase large subunit: hacA (TSC_c01880); methanogen homoaconitase small subunit: hacB (TSC_c01890).
3) (Z)-But-1-ene-1,2,4-tricarboxylate => Homoisocitrate. Homoisocitrate <=> (Z)-But-1-ene-1,2,4-tricarboxylate + H2O (R04371, EC 4.2.1.114). Catalysed by methanogen homoaconitase large subunit: hacA; methanogen homoaconitase small subunit: hacB.
Alternative to steps 2-3: (R)-2-Hydroxybutane-1,2,4-tricarboxylate <=> Homoisocitrate (R09720, EC 4.2.1.114). Catalysed by methanogen homoaconitase large subunit: hacA; methanogen homoaconitase small subunit: hacB.
4) Homoisocitrate => 2-Oxoadipate. Homoisocitrate + NAD+ <=> 2-Oxoadipate + CO2 + NADH + H+ (R01934, EC 1.1.1.87). Catalysed by homoisocitrate dehydrogenase: icd2 (TSC_c20650).

## Pentose phosphate pathway, non-oxidative phase, fructose-6P => ribose-5P (module M00007, complete in this genome)
1) D-Fructose 6-phosphate + D-Glyceraldehyde 3-phosphate <=> D-Erythrose 4-phosphate + D-Xylulose 5-phosphate (R01067, EC 2.2.1.1). Catalysed by transketolase: tkt (TSC_c19990).
2) D-Erythrose 4-phosphate + D-Fructose 6-phosphate <=> Sedoheptulose 7-phosphate + D-Glyceraldehyde 3-phosphate. Sedoheptulose 7-phosphate + D-Glyceraldehyde 3-phosphate <=> D-Erythrose 4-phosphate + D-Fructose 6-phosphate (R08575, EC 2.2.1.2). Catalysed by transaldolase: TSC_c15580.
3) Sedoheptulose 7-phosphate + D-Glyceraldehyde 3-phosphate <=> D-Ribose 5-phosphate + D-Xylulose 5-phosphate (R01641, EC 2.2.1.1). Catalysed by transketolase: tkt.
4) D-Xylulose 5-phosphate <=> D-Ribulose 5-phosphate. D-Ribulose 5-phosphate <=> D-Xylulose 5-phosphate (R01529, EC 5.1.3.1). Catalysed by ribulose-phosphate 3-epimerase: rpe (TSC_c19970).
5) D-Ribulose 5-phosphate <=> D-Ribose 5-phosphate. D-Ribose 5-phosphate <=> D-Ribulose 5-phosphate (R01056, EC 5.3.1.6). Catalysed by ribose 5-phosphate isomerase A: rpiA (TSC_c17880).

## Citrate cycle, first carbon oxidation, oxaloacetate => 2-oxoglutarate (module M00010, complete in this genome)
1) Oxaloacetate + Acetyl-CoA => Citrate. Citrate + CoA <=> Acetyl-CoA + H2O + Oxaloacetate (R00351, EC 2.3.3.5). Catalysed by 2-methylcitrate synthase: gltA (TSC_c06340).
2) Citrate => Isocitrate. Citrate <=> cis-Aconitate + H2O (R01325, EC 4.2.1.3). Catalysed by aconitate hydratase A / 2-methylisocitrate dehydratase: acnA (TSC_c08810). Then: Isocitrate <=> cis-Aconitate + H2O (R01900, EC 4.2.1.3). Catalysed by aconitate hydratase A / 2-methylisocitrate dehydratase: acnA. Alternatively: Citrate <=> Isocitrate (R01324, EC 4.2.1.3). Catalysed by aconitate hydratase A / 2-methylisocitrate dehydratase: acnA.
3) Isocitrate => 2-Oxoglutarate. Isocitrate + NADP+ <=> Oxalosuccinate + NADPH + H+ (R01899, EC 1.1.1.42). Catalysed by isocitrate dehydrogenase: icd1 (TSC_c18520). Then: Oxalosuccinate <=> 2-Oxoglutarate + CO2 (R00268, EC 1.1.1.42). Catalysed by isocitrate dehydrogenase: icd1. Alternatively: Isocitrate + NADP+ <=> 2-Oxoglutarate + CO2 + NADPH + H+ (R00267, EC 1.1.1.42). Catalysed by isocitrate dehydrogenase: icd1.

## Proline biosynthesis, glutamate => proline (module M00015, complete in this genome)
1) L-Glutamate => L-Glutamyl 5-phosphate. ATP + L-Glutamate <=> ADP + L-Glutamyl 5-phosphate (R00239, EC 2.7.2.11). Catalysed by glutamate 5-kinase: proB (TSC_c24720).
2) L-Glutamyl 5-phosphate => L-Glutamate 5-semialdehyde. L-Glutamate 5-semialdehyde + Orthophosphate + NADP+ <=> L-Glutamyl 5-phosphate + NADPH + H+ (R03313, EC 1.2.1.41). Catalysed by glutamate-5-semialdehyde dehydrogenase: proA (TSC_c24710).
3) L-Glutamate 5-semialdehyde => (S)-1-Pyrroline-5-carboxylate. L-Glutamate 5-semialdehyde <=> (S)-1-Pyrroline-5-carboxylate + H2O (R03314). Non-enzymatic.
4) (S)-1-Pyrroline-5-carboxylate => L-Proline. L-Proline + NADP+ <=> (S)-1-Pyrroline-5-carboxylate + NADPH + H+ (R01251, EC 1.5.1.2). Catalysed by pyrroline-5-carboxylate reductase: proC (TSC_c17040).

## Arginine biosynthesis, ornithine => arginine (module M00844, complete in this genome)
1) Carbamoyl phosphate + L-Ornithine => L-Citrulline. Carbamoyl phosphate + L-Ornithine <=> Orthophosphate + L-Citrulline (R01398, EC 2.1.3.3). Catalysed by ornithine carbamoyltransferase: argF (TSC_c15350).
2) L-Citrulline + L-Aspartate => N-(L-Arginino)succinate. ATP + L-Citrulline + L-Aspartate <=> AMP + Diphosphate + N-(L-Arginino)succinate (R01954, EC 6.3.4.5). Catalysed by argininosuccinate synthase: argG (TSC_c02740).
3) N-(L-Arginino)succinate => L-Arginine + Fumarate. N-(L-Arginino)succinate <=> Fumarate + L-Arginine (R01086, EC 4.3.2.1). Catalysed by argininosuccinate lyase: argH1 (TSC_c02750), argH2 (TSC_c09570).

## Methionine biosynthesis, aspartate => homoserine => methionine (module M00017, partly present)
1) L-Aspartate => 4-Phospho-L-aspartate. Reaction R00480 (lysC), as in step 1 of module M00018.
2) 4-Phospho-L-aspartate => L-Aspartate 4-semialdehyde. Reaction R02291 (asd), as in step 2 of module M00018.
3) L-Aspartate 4-semialdehyde => L-Homoserine. Reaction R01773 (TSC_c19560), as in step 3 of module M00018. Alternatively: Reaction R01775 (TSC_c19560), as in step 3 of module M00018.
4) L-Homoserine => O-Succinyl-L-homoserine. Succinyl-CoA + L-Homoserine <=> CoA + O-Succinyl-L-homoserine (R01777, EC 2.3.1.46). Catalysed by homoserine O-acetyltransferase/O-succinyltransferase: metX (TSC_c13450).
5) O-Succinyl-L-homoserine => L-Cystathionine. Reaction R03260. No gene is listed for this step.
6) From the product of step 3: L-Homoserine => O-Phospho-L-homoserine. Reaction R01771 (thrB), as in step 4 of module M00018.
7) O-Phospho-L-homoserine => L-Cystathionine. Reaction R13363. No gene is listed for this step.
8) L-Cystathionine => L-Homocysteine. L-Cystathionine + H2O <=> L-Homocysteine + Ammonia + Pyruvate (R01286, EC 4.4.1.13). Catalysed by cysteine-S-conjugate beta-lyase: TSC_c23090.
9) L-Homocysteine => L-Methionine. 5-Methyltetrahydrofolate + L-Homocysteine <=> Tetrahydrofolate + L-Methionine (R00946, EC 2.1.1.13). Catalysed by 5-methyltetrahydrofolate--homocysteine methyltransferase: metH (TSC_c14020).

## Histidine biosynthesis, PRPP => histidine (module M00026, partly present)
1) 5-Phospho-alpha-D-ribose 1-diphosphate => 1-(5-Phospho-D-ribosyl)-ATP. 1-(5-Phospho-D-ribosyl)-ATP + Diphosphate <=> ATP + 5-Phospho-alpha-D-ribose 1-diphosphate (R01071, EC 2.4.2.17). Catalysed by ATP phosphoribosyltransferase: hisG (TSC_c06430); ATP phosphoribosyltransferase regulatory subunit: hisZ (TSC_c06440).
2) 1-(5-Phospho-D-ribosyl)-ATP => Phosphoribosyl-AMP. 1-(5-Phospho-D-ribosyl)-ATP + H2O <=> Phosphoribosyl-AMP + Diphosphate (R04035, EC 3.6.1.31). Catalysed by phosphoribosyl-AMP cyclohydrolase / phosphoribosyl-ATP pyrophosphohydrolase: hisI (TSC_c18730).
3) Phosphoribosyl-AMP => 5-(5-Phospho-D-ribosylaminoformimino)-1-(5-phosphoribosyl)-imidazole-4-carboxamide. Phosphoribosyl-AMP + H2O <=> 5-(5-Phospho-D-ribosylaminoformimino)-1-(5-phosphoribosyl)-imidazole-4-carboxamide (R04037, EC 3.5.4.19). Catalysed by phosphoribosyl-AMP cyclohydrolase / phosphoribosyl-ATP pyrophosphohydrolase: hisI.
4) 5-(5-Phospho-D-ribosylaminoformimino)-1-(5-phosphoribosyl)-imidazole-4-carboxamide => N-(5'-Phospho-D-1'-ribulosylformimino)-5-amino-1-(5''-phospho-D-ribosyl)-4-imidazolecarboxamide. Reaction R04640. No gene is listed for this step.
5) N-(5'-Phospho-D-1'-ribulosylformimino)-5-amino-1-(5''-phospho-D-ribosyl)-4-imidazolecarboxamide => D-erythro-1-(Imidazol-4-yl)glycerol 3-phosphate. N-(5'-Phospho-D-1'-ribulosylformimino)-5-amino-1-(5''-phospho-D-ribosyl)-4-imidazolecarboxamide + L-Glutamine <=> D-erythro-1-(Imidazol-4-yl)glycerol 3-phosphate + 1-(5'-Phosphoribosyl)-5-amino-4-imidazolecarboxamide + L-Glutamate (R04558, EC 4.3.2.10). Catalysed by imidazole glycerol-phosphate synthase subunit HisF: hisF (TSC_c18720); imidazole glycerol-phosphate synthase subunit HisH: hisH (TSC_c06190).
6) D-erythro-1-(Imidazol-4-yl)glycerol 3-phosphate => 3-(Imidazol-4-yl)-2-oxopropyl phosphate. D-erythro-1-(Imidazol-4-yl)glycerol 3-phosphate <=> 3-(Imidazol-4-yl)-2-oxopropyl phosphate + H2O (R03457, EC 4.2.1.19). Catalysed by imidazoleglycerol-phosphate dehydratase: hisB (TSC_c06180).
7) 3-(Imidazol-4-yl)-2-oxopropyl phosphate => L-Histidinol phosphate. L-Histidinol phosphate + 2-Oxoglutarate <=> 3-(Imidazol-4-yl)-2-oxopropyl phosphate + L-Glutamate (R03243, EC 2.6.1.9). Catalysed by histidinol-phosphate aminotransferase: TSC_c10570.
8) L-Histidinol phosphate => L-Histidinol. L-Histidinol phosphate + H2O <=> L-Histidinol + Orthophosphate (R03013, EC 3.1.3.15). Catalysed by histidinol-phosphatase (PHP family): TSC_c01640.
9) L-Histidinol => L-Histidinal. L-Histidinol + NAD+ <=> L-Histidinal + NADH + H+ (R03012, EC 1.1.1.23). Catalysed by histidinol dehydrogenase: hisD (TSC_c08580).
10) L-Histidinal => L-Histidine. L-Histidinal + H2O + NAD+ <=> L-Histidine + NADH + H+ (R01163, EC 1.1.1.23). Catalysed by histidinol dehydrogenase: hisD.

## Shikimate pathway, phosphoenolpyruvate + erythrose-4P => chorismate (module M00022, partly present)
1) Phosphoenolpyruvate + D-Erythrose 4-phosphate => 2-Dehydro-3-deoxy-D-arabino-heptonate 7-phosphate. Phosphoenolpyruvate + D-Erythrose 4-phosphate + H2O <=> 2-Dehydro-3-deoxy-D-arabino-heptonate 7-phosphate + Orthophosphate (R01826, EC 2.5.1.54). Catalysed by 3-deoxy-7-phosphoheptulonate synthase: aroF1 (TSC_c07210); 3-deoxy-7-phosphoheptulonate synthase / chorismate mutase: aroF2 (TSC_c22870).
2) 2-Dehydro-3-deoxy-D-arabino-heptonate 7-phosphate => 3-Dehydroquinate. 2-Dehydro-3-deoxy-D-arabino-heptonate 7-phosphate <=> 3-Dehydroquinate + Orthophosphate (R03083, EC 4.2.3.4). Catalysed by 3-dehydroquinate synthase: TSC_c20730.
3) 3-Dehydroquinate => 3-Dehydroshikimate. 3-Dehydroquinate <=> 3-Dehydroshikimate + H2O (R03084, EC 4.2.1.10). Catalysed by 3-dehydroquinate dehydratase II: aroQ (TSC_c04930).
4) 3-Dehydroshikimate => Shikimate. Reaction R02413. No gene is listed for this step.
5) Shikimate => Shikimate 3-phosphate. ATP + Shikimate <=> ADP + Shikimate 3-phosphate (R02412, EC 2.7.1.71). Catalysed by shikimate kinase: aroK (TSC_c20720).
6) Shikimate 3-phosphate => 5-O-(1-Carboxyvinyl)-3-phosphoshikimate. Phosphoenolpyruvate + Shikimate 3-phosphate <=> Orthophosphate + 5-O-(1-Carboxyvinyl)-3-phosphoshikimate (R03460, EC 2.5.1.19). Catalysed by 3-phosphoshikimate 1-carboxyvinyltransferase: aroA (TSC_c20190).
7) 5-O-(1-Carboxyvinyl)-3-phosphoshikimate => Chorismate. 5-O-(1-Carboxyvinyl)-3-phosphoshikimate <=> Chorismate + Orthophosphate (R01714, EC 4.2.3.5). Catalysed by chorismate synthase: aroC1 (TSC_c13350), aroC2 (TSC_c20710).

## Lysine biosynthesis, succinyl-DAP pathway, aspartate => lysine (module M00016, partly present)
1) L-Aspartate => 4-Phospho-L-aspartate. Reaction R00480 (lysC), as in step 1 of module M00018.
2) 4-Phospho-L-aspartate => L-Aspartate 4-semialdehyde. Reaction R02291 (asd), as in step 2 of module M00018.
3) L-Aspartate 4-semialdehyde => (2S,4S)-4-Hydroxy-2,3,4,5-tetrahydrodipicolinate. L-Aspartate 4-semialdehyde + Pyruvate <=> (2S,4S)-4-Hydroxy-2,3,4,5-tetrahydrodipicolinate + H2O (R10147, EC 4.3.3.7). Catalysed by 4-hydroxy-tetrahydrodipicolinate synthase: dapA2 (TSC_c10420).
4) (2S,4S)-4-Hydroxy-2,3,4,5-tetrahydrodipicolinate => 2,3,4,5-Tetrahydrodipicolinate. Reaction R04198 or R04199. No gene is listed for this step.
5) 2,3,4,5-Tetrahydrodipicolinate => N-Succinyl-2-L-amino-6-oxoheptanedioate. Reaction R04365. No gene is listed for this step.
6) N-Succinyl-2-L-amino-6-oxoheptanedioate => N-Succinyl-LL-2,6-diaminoheptanedioate. N-Succinyl-LL-2,6-diaminoheptanedioate + 2-Oxoglutarate <=> N-Succinyl-2-L-amino-6-oxoheptanedioate + L-Glutamate (R04475, EC 2.6.1.17). Catalysed by N-succinyldiaminopimelate aminotransferase: TSC_c13500.
7) N-Succinyl-LL-2,6-diaminoheptanedioate => LL-2,6-Diaminoheptanedioate. N-Succinyl-LL-2,6-diaminoheptanedioate + H2O <=> Succinate + LL-2,6-Diaminoheptanedioate (R02734, EC 3.5.1.18). Catalysed by succinyl-diaminopimelate desuccinylase: TSC_c10720.
8) LL-2,6-Diaminoheptanedioate => meso-2,6-Diaminoheptanedioate. Reaction R02735. No gene is listed for this step.
9) meso-2,6-Diaminoheptanedioate => L-Lysine. meso-2,6-Diaminoheptanedioate <=> L-Lysine + CO2 (R00451, EC 4.1.1.20). Catalysed by diaminopimelate decarboxylase: lysA (TSC_c10870).

## Ornithine biosynthesis, glutamate => ornithine (module M00028, partly present)
1) L-Glutamate => N-Acetyl-L-glutamate. Acetyl-CoA + L-Glutamate <=> CoA + N-Acetyl-L-glutamate (R00259, EC 2.3.1.1). Catalysed by amino-acid N-acetyltransferase: TSC_c02760; glutamate N-acetyltransferase / amino-acid N-acetyltransferase: argJ (TSC_c15320).
2) N-Acetyl-L-glutamate => N-Acetyl-L-glutamate 5-phosphate. ATP + N-Acetyl-L-glutamate <=> ADP + N-Acetyl-L-glutamate 5-phosphate (R02649, EC 2.7.2.8). Catalysed by acetylglutamate kinase: argB1 (TSC_c00670).
3) N-Acetyl-L-glutamate 5-phosphate => N-Acetyl-L-glutamate 5-semialdehyde. N-Acetyl-L-glutamate 5-semialdehyde + Orthophosphate + NADP+ <=> N-Acetyl-L-glutamate 5-phosphate + NADPH + H+ (R03443, EC 1.2.1.38). Catalysed by N-acetyl-gamma-glutamyl-phosphate reductase: argC2 (TSC_c15330).
4) N-Acetyl-L-glutamate 5-semialdehyde => N-Acetylornithine. Reaction R02283. No gene is listed for this step.
5) N-Acetylornithine => L-Ornithine. N-Acetylornithine + L-Glutamate <=> L-Ornithine + N-Acetyl-L-glutamate (R02282, EC 2.3.1.35). Catalysed by glutamate N-acetyltransferase / amino-acid N-acetyltransferase: argJ.

## Ornithine biosynthesis, mediated by LysW, glutamate => ornithine (module M00763, partly present)
1) L-Glutamate => LysW-L-glutamate. Reaction R10929. No gene is listed for this step.
2) LysW-L-glutamate => LysW-L-glutamyl 5-phosphate. LysW-L-glutamate + ATP <=> LysW-L-glutamyl 5-phosphate + ADP (R10930, EC 2.7.2.19). Catalysed by [amino group carrier protein]-L-2-aminoadipate/L-glutamate 6-kinase: argB2.
3) LysW-L-glutamyl 5-phosphate => LysW-L-glutamate 5-semialdehyde. LysW-L-glutamyl 5-phosphate + NADPH + H+ <=> LysW-L-glutamate 5-semialdehyde + NADP+ + Orthophosphate (R10931, EC 1.2.1.106). Catalysed by [amino group carrier protein]-6-phospho-L-2-aminoadipate/5-phospho-L-glutamate reductase: argC1.
4) LysW-L-glutamate 5-semialdehyde => LysW-L-ornithine. LysW-L-glutamate 5-semialdehyde + L-Glutamate <=> LysW-L-ornithine + 2-Oxoglutarate (R10932, EC 2.6.1.-). Catalysed by [amino-group carrier protein]-gamma-(L-lysyl/L-ornithyl)-L-glutamate aminotransferase: rocD.
5) LysW-L-ornithine => L-Ornithine. LysW-L-ornithine + H2O <=> L-Ornithine + alpha-Aminoadipate carrier protein LysW (R10933, EC 3.5.1.132). Catalysed by [amino group carrier protein]-lysine/ornithine hydrolase: TSC_c03520.

## Phenylalanine biosynthesis, chorismate => phenylpyruvate => phenylalanine (module M00024, partly present)
1) Chorismate <=> Prephenate (R01715, EC 5.4.99.5). Catalysed by chorismate mutase: aroH (TSC_c13380); 3-deoxy-7-phosphoheptulonate synthase / chorismate mutase: aroF2.
2) Prephenate => Phenylpyruvate. Prephenate <=> Phenylpyruvate + H2O + CO2 (R01373, EC 4.2.1.51). Catalysed by prephenate dehydratase: pheA (TSC_c18030).
3) Phenylpyruvate => L-Phenylalanine. L-Phenylalanine + 2-Oxoglutarate <=> Phenylpyruvate + L-Glutamate (R00694, EC 2.6.1.1, 2.6.1.9). Catalysed by aspartate aminotransferase: TSC_c24520; histidinol-phosphate aminotransferase: TSC_c10570.

## Tyrosine biosynthesis, chorismate => HPP => tyrosine (module M00025, partly present)
1) Chorismate => Prephenate. Reaction R01715 (aroH, aroF2), as in step 1 of module M00024.
2) Prephenate => 3-(4-Hydroxyphenyl)pyruvate. Prephenate + NAD+ <=> 3-(4-Hydroxyphenyl)pyruvate + CO2 + NADH + H+ (R01728, EC 1.3.1.12). Catalysed by prephenate dehydrogenase: tyrA (TSC_c07200).
3) 3-(4-Hydroxyphenyl)pyruvate => L-Tyrosine. L-Tyrosine + 2-Oxoglutarate <=> 3-(4-Hydroxyphenyl)pyruvate + L-Glutamate (R00734, EC 2.6.1.1, 2.6.1.9). Catalysed by aspartate aminotransferase: TSC_c24520; histidinol-phosphate aminotransferase: TSC_c10570.

## Isoleucine biosynthesis, pyruvate => 2-oxobutanoate (module M00535, partly present)
1) Pyruvate => (R)-2-Methylmalate. Reaction R07399. No gene is listed for this step.
2) (R)-2-Methylmalate => 2-Methylmaleate. (R)-2-Methylmalate <=> 2-Methylmaleate + H2O (R03896, EC 4.2.1.35). Catalysed by 3-isopropylmalate/(R)-2-methylmalate dehydratase large subunit: leuC (TSC_c07650); 3-isopropylmalate/(R)-2-methylmalate dehydratase small subunit: leuD (TSC_c07630).
3) 2-Methylmaleate => D-erythro-3-Methylmalate. 2-Methylmaleate + H2O <=> D-erythro-3-Methylmalate (R03898, EC 4.2.1.35). Catalysed by 3-isopropylmalate/(R)-2-methylmalate dehydratase large subunit: leuC; 3-isopropylmalate/(R)-2-methylmalate dehydratase small subunit: leuD.
4) D-erythro-3-Methylmalate => 2-Oxobutanoate. 2-Oxobutanoate + CO2 + NADH + H+ <=> D-erythro-3-Methylmalate + NAD+ (R00994, EC 1.1.1.85). Catalysed by 3-isopropylmalate dehydrogenase: leuB (TSC_c07620).

## Serine biosynthesis, glycerate-3P => serine (module M00020, partly present)
1) 3-Phospho-D-glycerate <=> 3-Phosphonooxypyruvate. 3-Phospho-D-glycerate + NAD+ <=> 3-Phosphonooxypyruvate + NADH + H+ (R01513, EC 1.1.1.95). Catalysed by D-3-phosphoglycerate dehydrogenase / 2-oxoglutarate reductase: serA (TSC_c10330).
2) 3-Phosphonooxypyruvate <=> O-Phospho-L-serine. Reaction R04173. No gene is listed for this step.
3) O-Phospho-L-serine => L-Serine. O-Phospho-L-serine + H2O <=> L-Serine + Orthophosphate (R00582, EC 3.1.3.3). Catalysed by phosphoserine phosphatase: TSC_c23860.

## Formaldehyde assimilation, ribulose monophosphate pathway (module M00345, partly present)
1) D-Ribulose 5-phosphate + Formaldehyde <=> D-arabino-Hex-3-ulose 6-phosphate. Reaction R05338. No gene is listed for this step.
2) D-arabino-Hex-3-ulose 6-phosphate <=> D-Fructose 6-phosphate. Reaction R05339. No gene is listed for this step.
3) D-Fructose 6-phosphate <=> D-Fructose 1,6-bisphosphate. ATP + D-Fructose 6-phosphate <=> ADP + D-Fructose 1,6-bisphosphate (R00756, EC 2.7.1.11). Catalysed by 6-phosphofructokinase 1: pfkA (TSC_c24940).
4) D-Fructose 1,6-bisphosphate <=> D-Glyceraldehyde 3-phosphate. D-Fructose 1,6-bisphosphate <=> Glycerone phosphate + D-Glyceraldehyde 3-phosphate (R01068, EC 4.1.2.13). Catalysed by fructose 1,6-bisphosphate aldolase/phosphatase: TSC_c11920; fructose-bisphosphate aldolase, class II: fba (TSC_c19960).

## Further reactions
L-Methionine => S-Adenosyl-L-methionine. Orthophosphate + Diphosphate + S-Adenosyl-L-methionine <=> ATP + L-Methionine + H2O (R00177, EC 2.5.1.6). Catalysed by S-adenosylmethionine synthetase: metK (TSC_c23310).
S-Ribosyl-L-homocysteine => L-Homocysteine. S-Ribosyl-L-homocysteine <=> (S)-4,5-Dihydroxypentane-2,3-dione + L-Homocysteine (R01291, EC 4.4.1.21). Catalysed by S-ribosylhomocysteine lyase: luxS (TSC_c19330).
L-Arginine => L-Ornithine + Urea. L-Arginine + H2O <=> L-Ornithine + Urea (R00551, EC 3.5.3.1). Catalysed by arginase: rocF (TSC_c05900).
L-Arogenate => L-Phenylalanine. L-Arogenate <=> L-Phenylalanine + H2O + CO2 (R00691, EC 4.2.1.51). Catalysed by prephenate dehydratase: pheA.
O-Acetyl-L-serine + Hydrogen sulfide => L-Cysteine. O-Acetyl-L-serine + Hydrogen sulfide <=> L-Cysteine + Acetate (R00897, EC 2.5.1.47). Catalysed by cysteine synthase: cysK (TSC_c00330).
D-Ribose 5-phosphate => 5-Phospho-alpha-D-ribose 1-diphosphate. ATP + D-Ribose 5-phosphate <=> AMP + 5-Phospho-alpha-D-ribose 1-diphosphate (R01049, EC 2.7.6.1). Catalysed by ribose-phosphate pyrophosphokinase: prs1 (TSC_c19310), prs2 (TSC_c23260).
3-Methyl-2-oxobutanoic acid => alpha-Isopropylmalate. alpha-Isopropylmalate + CoA <=> Acetyl-CoA + 3-Methyl-2-oxobutanoic acid + H2O (R01213, EC 2.3.3.13). Catalysed by 2-isopropylmalate synthase: leuA (TSC_c08420), TSC_c08430.
alpha-Isopropylmalate => (2R,3S)-3-Isopropylmalate. (2R,3S)-3-Isopropylmalate <=> alpha-Isopropylmalate (R10170, EC 4.2.1.33). Catalysed by 3-isopropylmalate/(R)-2-methylmalate dehydratase large subunit: leuC; 3-isopropylmalate/(R)-2-methylmalate dehydratase small subunit: leuD.
(2R,3S)-3-Isopropylmalate => 4-Methyl-2-oxopentanoate. (2R,3S)-3-Isopropylmalate + NAD+ <=> 4-Methyl-2-oxopentanoate + CO2 + NADH + H+ (R10052, EC 1.1.1.85). Catalysed by 3-isopropylmalate dehydrogenase: leuB.
L-Aspartate <=> Oxaloacetate. L-Aspartate + 2-Oxoglutarate <=> Oxaloacetate + L-Glutamate (R00355, EC 2.6.1.1). Catalysed by aspartate aminotransferase: TSC_c24520.
L-Glutamate => L-Glutamine. ATP + L-Glutamate + Ammonia <=> ADP + Orthophosphate + L-Glutamine (R00253, EC 6.3.1.2). Catalysed by glutamine synthetase: glnA (TSC_c05100).
L-Glutamine => L-Glutamate. 2 L-Glutamate + NADP+ <=> L-Glutamine + 2-Oxoglutarate + NADPH + H+ (R00114, EC 1.4.1.13). Catalysed by glutamate synthase (NADPH) large chain: TSC_c20490.
Glycine <=> L-Serine. 5,10-Methylenetetrahydrofolate + Glycine + H2O <=> Tetrahydrofolate + L-Serine (R00945, EC 2.1.2.1). Catalysed by glycine hydroxymethyltransferase: glyA (TSC_c21860).
L-Serine => Pyruvate. L-Serine <=> Pyruvate + Ammonia (R00220, EC 4.3.1.17). Catalysed by L-serine dehydratase: sdaB (TSC_c08930), sdaA (TSC_c13830).
(S)-1-Pyrroline-5-carboxylate => L-Proline. L-Proline + NAD+ <=> (S)-1-Pyrroline-5-carboxylate + NADH + H+ (R01248, EC 1.5.1.2). Catalysed by pyrroline-5-carboxylate reductase: proC.
O-Phospho-L-serine => L-Cysteine. O-Phospho-L-serine + Hydrogen sulfide <=> L-Cysteine + Orthophosphate (R07274, EC 2.5.1.47). Catalysed by cysteine synthase: cysK.
L-Histidinol => L-Histidine. L-Histidinol + 2 NAD+ + H2O <=> L-Histidine + 2 NADH + 2 H+ (R01158, EC 1.1.1.23). Catalysed by histidinol dehydrogenase: hisD.
L-Leucine <=> 4-Methyl-2-oxopentanoate. L-Leucine + 2-Oxoglutarate <=> 4-Methyl-2-oxopentanoate + L-Glutamate (R01090, EC 2.6.1.42). Catalysed by branched-chain amino acid aminotransferase: ilvE.

## Modules complete in this genome
Valine/isoleucine biosynthesis, pyruvate => valine / 2-oxobutanoate => isoleucine (M00019)
Tryptophan biosynthesis, chorismate => tryptophan (M00023)
Lysine biosynthesis, mediated by LysW, 2-aminoadipate => lysine (M00031)
Citrate cycle, first carbon oxidation, oxaloacetate => 2-oxoglutarate (M00010)
Glycolysis, core module involving three-carbon compounds (M00002)
PRPP biosynthesis, ribose-5P => PRPP (M00005)
Lysine biosynthesis, 2-oxoglutarate => 2-oxoadipate (M00433)
Pentose phosphate pathway, non-oxidative phase, fructose-6P => ribose-5P (M00007)
Proline biosynthesis, glutamate => proline (M00015)
Threonine biosynthesis, aspartate => homoserine => threonine (M00018)
Leucine biosynthesis, 2-oxoisovalerate => 2-oxoisocaproate (M00432)
Arginine biosynthesis, ornithine => arginine (M00844)
